CG (cumbof/muODE): L-cysteine biosynthesis I
Organism: an organism or community that the file does not name
6 reactions and 4 genes.

- Acetyl-CoA + L-Serine => CoA + O-Acetyl-L-serine in the cytosol. acetyl-CoA:L-serine O-acetyltransferase (EC 2.3.1.30), encoded by CP102272_1_549.
- O-Acetyl-L-serine + H2S => Acetate + L-Cysteine in the cytosol. O3-acetyl-L-serine:hydrogen-sulfide 2-amino-2-carboxyethyltransferase (EC 2.5.1.47), encoded by CP102272_1_5349.
- O-Acetyl-L-serine + H2S2O3 <=> H+ + Acetate + S-sulfocysteine in the cytosol. O3-Acetyl-L-serine acetate-lyase (adding hydrogen sulfide) (EC 2.5.1.47), encoded by CP102272_1_5349.
- O-Acetyl-L-serine + Selenide <=> H+ + Acetate + L-Selenocysteine in the cytosol. cysteine synthase (Selenide) (EC 2.5.1.47), encoded by CP102272_1_5349.
- O-Acetyl-L-serine + Selenide => H+ + Acetate + Selenocysteine in the cytosol. O3-Acetyl-L-serine acetate-lyase (adding hydrogen sulfide) (EC 2.5.1.47), encoded by CP102272_1_5349.
- O-Acetyl-L-serine + H2S2O3 + trdrd => H+ + Acetate + L-Cysteine + Sulfite + trdox in the cytosol. O3-acetyl-L-serine:thiosulfate 2-amino-2-carboxyethyltransferase (reducing, L-cysteine-forming) (EC 2.5.1.49), encoded by CP102272_1_3332 or CP102272_1_47 or CP102272_1_5349.

Genes: CP102272_1_549, CP102272_1_5349, CP102272_1_3332, CP102272_1_47